iBP1870.fbc (SystemsBioinformatics/pub-data): cell (part 5 of 8)
Organism: an organism or community that the file does not name
1878 reactions and 770 genes.

reaction | equation | compartment | EC | gene rule | PMID
PAPA181pp: 1,2-dioctadec-11-enoyl-sn-glycerol 3-phosphate 1,2-phosphohydrolase (periplasmic) | H2O + 1,2-dioctadec-11-enoyl-sn-glycerol 3-phosphate -> Phosphate + 1,2-Diacyl-sn-glycerol (dioctadec-11-enoyl, n-C18:1) | periplasm | - | - | -
12DGR181tipp: not applicable | 1,2-Diacyl-sn-glycerol (dioctadec-11-enoyl, n-C18:1) [periplasm] -> 1,2-Diacyl-sn-glycerol (dioctadec-11-enoyl, n-C18:1) [cytosol] | several | - | - | -
DAGK181: putative diacylglycerol kinase | ATP + 1,2-Diacyl-sn-glycerol (dioctadec-11-enoyl, n-C18:1) -> 1,2-dioctadec-11-enoyl-sn-glycerol 3-phosphate + ADP + H+ | cytosol | - | BP3492 | -
PA181abcpp: putative ABC transporter | 1,2-dioctadec-11-enoyl-sn-glycerol 3-phosphate [cytosol] + H2O [cytosol] + ATP [cytosol] -> 1,2-dioctadec-11-enoyl-sn-glycerol 3-phosphate [periplasm] + ADP [cytosol] + Phosphate [cytosol] + H+ [cytosol] | several | - | BP2321 | -
PLIPA2A181pp: 1,2-dioctadec-11-enoyl-sn-glycerol 3-phosphate 2-phosphohydrolase (periplasmic) | H2O + 1,2-dioctadec-11-enoyl-sn-glycerol 3-phosphate -> H+ + octadecenoate (n-C18:1) + 1-octadec-11-enoyl-sn-glycerol 3-phosphate | periplasm | - | - | -
LPLIPAL1A181pp: acyl-CoA thioesterase I precursor | 1-octadec-11-enoyl-sn-glycerol 3-phosphate + H2O -> H+ + Glycerol 3-phosphate + octadecenoate (n-C18:1) | periplasm | - | BP1733 | -
PAPA181: 1,2-dioctadec-11-enoyl-sn-glycerol 3-phosphate 1,2-phosphohydrolase | H2O + 1,2-dioctadec-11-enoyl-sn-glycerol 3-phosphate -> 1,2-Diacyl-sn-glycerol (dioctadec-11-enoyl, n-C18:1) + Phosphate | cytosol | - | - | -
DASYN181: CDP-diacylglycerol synthetase (n-C18:1) | 1,2-dioctadec-11-enoyl-sn-glycerol 3-phosphate + CTP + H+ -> CDP-1,2-dioctadec-11-enoylglycerol + Diphosphate | cytosol | 2.7.7.41 | BP1424 | -
PSSA181: Phosphatidylserine syntase (n-C18:1) | CDP-1,2-dioctadec-11-enoylglycerol + L-Serine -> H+ + CMP + phosphatidylserine (dioctadec-11-enoyl, n-C18:1) | cytosol | 2.7.8.8 | BP0792 | -
PSD181: phosphatidylserine decarboxylase | H+ + phosphatidylserine (dioctadec-11-enoyl, n-C18:1) -> CO2 + phosphatidylethanolamine (dioctadec-11-enoyl, n-C18:1) | cytosol | 4.1.1.65 | BP1294 | -
PLIPAE181: phosphatidylethanolamine (dioctadec-11-enoyl, n-C18:1) 1,2-phosphohydrolase | H2O + phosphatidylethanolamine (dioctadec-11-enoyl, n-C18:1) -> Ethanolamine phosphate + 1,2-Diacyl-sn-glycerol (dioctadec-11-enoyl, n-C18:1) | cytosol | - | BP2337 | -
PE181abcpp: putative ABC transporter | phosphatidylethanolamine (dioctadec-11-enoyl, n-C18:1) [cytosol] + H2O [cytosol] + ATP [cytosol] -> ADP [cytosol] + Phosphate [cytosol] + H+ [cytosol] + phosphatidylethanolamine (dioctadec-11-enoyl, n-C18:1) [periplasm] | several | - | BP2321 | -
PLIPAE181pp: phosphatidylethanolamine (dioctadec-11-enoyl, n-C18:1) 1,2-phosphohydrolase (periplasmic) | H2O + phosphatidylethanolamine (dioctadec-11-enoyl, n-C18:1) -> 1,2-Diacyl-sn-glycerol (dioctadec-11-enoyl, n-C18:1) + Ethanolamine phosphate | periplasm | - | BP2337 | -
PLIPAG181pp: phosphatidylglycerol (dioctadec-11-enoyl, n-C18:1) 1,2-phosphohydrolase (periplasmic) | Phosphatidylglycerol (dioctadec-11-enoyl, n-C18:1) + H2O -> H+ + Glycerol 3-phosphate + 1,2-Diacyl-sn-glycerol (dioctadec-11-enoyl, n-C18:1) | periplasm | - | BP2337 | -
CLPNS140pp: cardiolipin synthase 2 or putative phospholipase | 2 Phosphatidylglycerol (ditetradecanoyl, n-C14:0) <-> Glycerol + cardiolipin (tetratetradecanoyl, n-C14:0) | periplasm | - | BP1339 or BP2225 | -
CLPNH140pp: not applicable | cardiolipin (tetratetradecanoyl, n-C14:0) + H2O -> H+ + Phosphatidylglycerol (ditetradecanoyl, n-C14:0) + 1,2-ditetradecanoyl-sn-glycerol 3-phosphate | periplasm | - | - | -
PLIPA1A140pp: 1,2-ditetradecanoyl-sn-glycerol 3-phosphate 1-phosphohydrolase (periplasmic) | H2O + 1,2-ditetradecanoyl-sn-glycerol 3-phosphate -> tetradecanoate (n-C14:0) + 2-tetradecanoyl-sn-glycerol 3-phosphate | periplasm | 3.1.1.32 | - | -
2AGPA140tipp: lysophospholipid transporter LplT | 2-tetradecanoyl-sn-glycerol 3-phosphate [periplasm] -> 2-tetradecanoyl-sn-glycerol 3-phosphate [cytosol] | several | - | BP3557 | -
LPLIPAL2A140: 2-dodecanoyl-sn-glycerol 3-phosphate hydrolase | H2O + 2-tetradecanoyl-sn-glycerol 3-phosphate -> Glycerol 3-phosphate + 2 H+ + tetradecanoate (n-C14:0) | cytosol | 3.1.1.5 | - | -
FA140t2rpp: tetradecanoate transport via proton symport (reversible) | H+ [cytosol] + tetradecanoate (n-C14:0) [cytosol] <-> tetradecanoate (n-C14:0) [periplasm] + H+ [periplasm] | several | - | - | -
FACOAL140t2pp: long-chain-fatty-acid--CoA ligase | H+ [periplasm] + tetradecanoate (n-C14:0) [periplasm] + ATP [cytosol] + CoA [cytosol] -> Tetradecanoyl-CoA (n-C14:0CoA) [cytosol] + Diphosphate [cytosol] + H+ [cytosol] + AMP [cytosol] | several | - | BP2811 | -
FACOAE140: tetradecanoyl-CoA lyase | H2O + Tetradecanoyl-CoA (n-C14:0CoA) -> H+ + CoA + tetradecanoate (n-C14:0) | cytosol | 3.1.2.2 | BP3304 or BP3198 or BP3277 | -
ACOAD6f: acyl-CoA dehydrogenase (tetradecanoyl-CoA) | Tetradecanoyl-CoA (n-C14:0CoA) + FAD <-> FADH2 + trans-Tetradec-2-enoyl-CoA | cytosol | 1.3.3.6, 1.3.8.7, 1.3.8.8 | BP0310 or BP0625 | -
ECOAH6: bifunctional enoyl-CoA hydratase/3-hydroxyacyl-CoA dehydrogenase | (S)-3-Hydroxytetradecanoyl-CoA <-> H2O + trans-Tetradec-2-enoyl-CoA | cytosol | 4.2.1.17, 4.2.1.74 | BP0669 | -
PAPA140pp: 1,2-ditetradecanoyl-sn-glycerol 3-phosphate 1,2-phosphohydrolase (periplasmic) | H2O + 1,2-ditetradecanoyl-sn-glycerol 3-phosphate -> 1,2-Diacyl-sn-glycerol (ditetradecanoyl, n-C14:0) + Phosphate | periplasm | - | - | -
PLIPAG140pp: phosphatidylglycerol (ditetradecanoyl, n-C14:0) 1,2-phosphohydrolase (periplasmic) | H2O + Phosphatidylglycerol (ditetradecanoyl, n-C14:0) -> 1,2-Diacyl-sn-glycerol (ditetradecanoyl, n-C14:0) + Glycerol 3-phosphate + H+ | periplasm | - | BP2337 | -
GLYCtex: glycerol transport via diffusion (extracellular to periplasm) | Glycerol [extracellular space] <-> Glycerol [periplasm] | several | - | - | -
PGPP181: putative phosphatidylglycerophosphatase | H2O + Phosphatidylglycerophosphate (dioctadec-11-enoyl, n-C18:1) -> Phosphate + Phosphatidylglycerol (dioctadec-11-enoyl, n-C18:1) | cytosol | 3.1.3.27 | BP3488 | -
PG181abcpp: putative ABC transporter | Phosphatidylglycerol (dioctadec-11-enoyl, n-C18:1) [cytosol] + H2O [cytosol] + ATP [cytosol] -> ADP [cytosol] + Phosphate [cytosol] + Phosphatidylglycerol (dioctadec-11-enoyl, n-C18:1) [periplasm] + H+ [cytosol] | several | - | BP2321 | -
PLIPAG181: phosphatidylglycerol (dioctadec-11-enoyl, n-C18:1) 1,2-phosphohydrolase | H2O + Phosphatidylglycerol (dioctadec-11-enoyl, n-C18:1) -> Glycerol 3-phosphate + H+ + 1,2-Diacyl-sn-glycerol (dioctadec-11-enoyl, n-C18:1) | cytosol | - | BP2337 | -
PAPA180pp: 1,2-dioctadecanoyl-sn-glycerol 3-phosphate 1,2-phosphohydrolase (periplasmic) | 1,2-dioctadecanoyl-sn-glycerol 3-phosphate + H2O -> 1,2-Diacyl-sn-glycerol (dioctadecanoyl, n-C18:0) + Phosphate | periplasm | - | - | -
PLIPAG180pp: phosphatidylglycerol (dioctadecanoyl, n-C18:0) 1,2-phosphohydrolase (periplasmic) | Phosphatidylglycerol (dioctadecanoyl, n-C18:0) + H2O -> 1,2-Diacyl-sn-glycerol (dioctadecanoyl, n-C18:0) + Glycerol 3-phosphate + H+ | periplasm | - | BP2337 | -
PGPP180: putative phosphatidylglycerophosphatase | H2O + Phosphatidylglycerophosphate (dioctadecanoyl, n-C18:0) -> Phosphate + Phosphatidylglycerol (dioctadecanoyl, n-C18:0) | cytosol | 3.1.3.27 | BP3488 | -
PLIPAG180: phosphatidylglycerol (dioctadecanoyl, n-C18:0) 1,2-phosphohydrolase | H2O + Phosphatidylglycerol (dioctadecanoyl, n-C18:0) -> Glycerol 3-phosphate + H+ + 1,2-Diacyl-sn-glycerol (dioctadecanoyl, n-C18:0) | cytosol | - | BP2337 | -
PG180abcpp: putative ABC transporter | Phosphatidylglycerol (dioctadecanoyl, n-C18:0) [cytosol] + H2O [cytosol] + ATP [cytosol] -> ADP [cytosol] + Phosphatidylglycerol (dioctadecanoyl, n-C18:0) [periplasm] + Phosphate [cytosol] + H+ [cytosol] | several | - | BP2321 | -
PAPA180: 1,2-dioctadecanoyl-sn-glycerol 3-phosphate 1,2-phosphohydrolase | H2O + 1,2-dioctadecanoyl-sn-glycerol 3-phosphate -> 1,2-Diacyl-sn-glycerol (dioctadecanoyl, n-C18:0) + Phosphate | cytosol | - | - | -
PA180abcpp: putative ABC transporter | 1,2-dioctadecanoyl-sn-glycerol 3-phosphate [cytosol] + H2O [cytosol] + ATP [cytosol] -> ADP [cytosol] + Phosphate [cytosol] + 1,2-dioctadecanoyl-sn-glycerol 3-phosphate [periplasm] + H+ [cytosol] | several | - | BP2321 | -
PPEAT160_BP: PPEAT160 BP Bordetella pertussis specific | phosphatidylethanolamine (dihexadecanoyl, n-C16:0) + glucurono-heptosyl-(gluco-)heptosyl-KDO-lipidA (B. pertussis specific) + ATP -> glucurono-heptosyl-(gluco-)heptosyl-(pyrophosphorylethanolamine-)KDO-lipidA (B. pertussis specific) + ADP + 1,2-Diacyl-sn-glycerol (dihexadecanoyl, n-C16:0) + H+ | cytosol | - | - | -
DAGK160: putative diacylglycerol kinase | ATP + 1,2-Diacyl-sn-glycerol (dihexadecanoyl, n-C16:0) -> ADP + H+ + 1,2-dihexadecanoyl-sn-glycerol 3-phosphate | cytosol | 2.7.1.107 | BP3492 | -
PA160abcpp: putative ABC transporter | H2O [cytosol] + ATP [cytosol] + 1,2-dihexadecanoyl-sn-glycerol 3-phosphate [cytosol] -> ADP [cytosol] + 1,2-dihexadecanoyl-sn-glycerol 3-phosphate [periplasm] + Phosphate [cytosol] + H+ [cytosol] | several | - | BP2321 | -
PAPA160pp: 1,2-dihexadecanoyl-sn-glycerol 3-phosphate 1,2-phosphohydrolase (periplasmic) | H2O + 1,2-dihexadecanoyl-sn-glycerol 3-phosphate -> Phosphate + 1,2-Diacyl-sn-glycerol (dihexadecanoyl, n-C16:0) | periplasm | 3.1.3.4 | - | -
12DGR160tipp: not applicable | 1,2-Diacyl-sn-glycerol (dihexadecanoyl, n-C16:0) [periplasm] -> 1,2-Diacyl-sn-glycerol (dihexadecanoyl, n-C16:0) [cytosol] | several | - | - | -
DASYN160: CDP-diacylglycerol synthetase (n-C16:0) | CTP + H+ + 1,2-dihexadecanoyl-sn-glycerol 3-phosphate -> Diphosphate + CDP-1,2-dihexadecanoylglycerol | cytosol | 2.7.7.41 | BP1424 | -
PSSA160: Phosphatidylserine syntase (n-C16:0) | L-Serine + CDP-1,2-dihexadecanoylglycerol -> H+ + CMP + phosphatidylserine (dihexadecanoyl, n-C16:0) | cytosol | 2.7.8.8 | BP0792 | -
PSD160: phosphatidylserine decarboxylase | phosphatidylserine (dihexadecanoyl, n-C16:0) + H+ -> phosphatidylethanolamine (dihexadecanoyl, n-C16:0) + CO2 | cytosol | 4.1.1.65 | BP1294 | -
PLIPAE160: phosphatidylethanolamine (dihexadecanoyl, n-C16:0) 1,2-phosphohydrolase | H2O + phosphatidylethanolamine (dihexadecanoyl, n-C16:0) -> 1,2-Diacyl-sn-glycerol (dihexadecanoyl, n-C16:0) + Ethanolamine phosphate | cytosol | - | BP2337 | -
PE160abcpp: putative ABC transporter | phosphatidylethanolamine (dihexadecanoyl, n-C16:0) [cytosol] + H2O [cytosol] + ATP [cytosol] -> phosphatidylethanolamine (dihexadecanoyl, n-C16:0) [periplasm] + ADP [cytosol] + Phosphate [cytosol] + H+ [cytosol] | several | - | BP2321 | -
PLIPAE160pp: phosphatidylethanolamine (dihexadecanoyl, n-C16:0) 1,2-phosphohydrolase (periplasmic) | phosphatidylethanolamine (dihexadecanoyl, n-C16:0) + H2O -> 1,2-Diacyl-sn-glycerol (dihexadecanoyl, n-C16:0) + Ethanolamine phosphate | periplasm | - | BP2337 | -
PAPA160: 1,2-dihexadecanoyl-sn-glycerol 3-phosphate 1,2-phosphohydrolase | H2O + 1,2-dihexadecanoyl-sn-glycerol 3-phosphate -> Phosphate + 1,2-Diacyl-sn-glycerol (dihexadecanoyl, n-C16:0) | cytosol | 3.1.3.4 | - | -
DHAPT: phosphoenolpyruvate-protein phosphotransferase | Phosphoenolpyruvate + Dihydroxyacetone -> Pyruvate + Dihydroxyacetone phosphate | cytosol | 2.7.1.121 | BP1502 | -
ENO: phosphopyruvate hydratase | D-Glycerate 2-phosphate <-> H2O + Phosphoenolpyruvate | cytosol | 4.2.1.11 | BP2386 | -
PYK: pyruvate kinase | Phosphoenolpyruvate + H+ + ADP -> Pyruvate + ATP | cytosol | 2.7.1.40 | BP3333 | -
PPC: phosphoenolpyruvate carboxylase | CO2 + Phosphoenolpyruvate + H2O -> Phosphate + H+ + Oxaloacetate | cytosol | 4.1.1.31 | BP0215 | -
GAMptspp: phosphoenolpyruvate-protein phosphotransferase | Phosphoenolpyruvate [cytosol] + D-Glucosamine [periplasm] -> Pyruvate [cytosol] + D-Glucosamine 6-phosphate [cytosol] | several | - | BP1502 | -
MALt2r: L-malate reversible transport via proton symport | H+ [periplasm] + L-Malate [periplasm] <-> H+ [cytosol] + L-Malate [cytosol] | several | - | - | -
MALEI: maleate isomerase | maleate <-> Fumarate | cytosol | 5.2.1.1 | BP0579 | -
ACONTb: aconitate hydratase | Isocitrate -> H2O + cis-Aconitate | cytosol | 4.2.1.3 | BP2014 or BP2369 or BP2021 | -
ACONTa: citrate hydrolyase | H2O + cis-Aconitate -> Citrate | cytosol | 4.2.1.3 | BP2014 or BP2369 or BP2021 | -
GLUSy: glutamate synthase [NADPH] large chain precursor or glutamate synthase subunit beta | 2-Oxoglutarate + NADPH + L-Glutamine + H+ -> 2 L-Glutamate + NADP+ | cytosol | 1.4.1.13 | BP3754 or BP3753 | -
LEUt3pp: leucine/proton antiporter | H+ [periplasm] + L-Leucine [cytosol] -> H+ [cytosol] + L-Leucine [periplasm] | several | - | BP0394 or BP2597 or BP0568 or BP0171 | -
LEUtex: L-leucine transport via diffusion (extracellular to periplasm) | L-Leucine [extracellular space] <-> L-Leucine [periplasm] | several | - | - | -
LEUabcpp: high-affinity branched-chain amino acid transport, ATP-binding protein or leucine/isoleucine/valine transporter ATP-binding subunit or leucine/isoleucine/valine transporter permease subunit or high-affinity branched-chain amino acid transport system, permease protein or leu/Ile/val-binding protein precursor | ATP [cytosol] + L-Leucine [periplasm] + H2O [cytosol] -> ADP [cytosol] + Phosphate [cytosol] + H+ [cytosol] + L-Leucine [cytosol] | several | - | BP1274 and BP1275 and BP1276 and BP1277 and BP1273 and BP1285 | -
MSADH: malonate-semialdehyde dehydrogenase (acetylating) | Malonate-semialdehyde + NAD+ + CoA -> CO2 + NADH + Acetyl-CoA | cytosol | - | BP2147 or BP1615 | -
SO2tpp: not applicable | sulfur dioxide [periplasm] <-> sulfur dioxide [cytosol] | several | - | - | -
SO2H: sulfur dioxide hydration (spontaneous) | H2O + sulfur dioxide -> Sulfite + 2 H+ | cytosol | - | - | -
SO3t2pp: sulfite export to periplasm by proton symport (irreversible) | Sulfite [cytosol] + H+ [cytosol] -> H+ [periplasm] + Sulfite [periplasm] | several | - | - | -
SO3OX: sulfite oxidase | O2 + H2O + Sulfite -> Sulfate + Hydrogen peroxide | periplasm | - | BP0480 and BP0479 | -
SULabcpp: sulfate-binding protein precursor or sulfate transport ATP-binding protein or molybdenum transport ATP-binding protein or molybdenum transport system permease protein or molybdate-binding periplasmic protein precursor | Sulfate [periplasm] + H2O [cytosol] + ATP [cytosol] -> H+ [cytosol] + ADP [cytosol] + Phosphate [cytosol] + Sulfate [cytosol] | several | 3.6.3.25 | BP0967 and BP0966 and BP0969 and BP0968 | -
SADT2: sulfate adenylyltransferase subunit 2 | GTP + H2O + Sulfate + ATP -> Diphosphate + Phosphate + GDP + Adenosine 5'-phosphosulfate | cytosol | 2.7.7.4 | BP0970A | -
ADSK: adenylylsulfate kinase | ATP + Adenosine 5'-phosphosulfate -> 3'-Phosphoadenylyl sulfate + ADP + H+ | cytosol | 2.7.1.25 | BP0971 | - Closed in the default model.
PAPSR: phosphoadenosine phosphosulfate reductase (thioredoxin) | Reduced thioredoxin + 3'-Phosphoadenylyl sulfate -> Sulfite + Oxidized thioredoxin + 2 H+ + Adenosine 3',5'-bisphosphate | cytosol | 1.8.4.8 | BP0970 and (BP1263 or BP2999 or BP2500 or BP1713 or BP0386) | - Closed in the default model.
TSULL: non-enzymatic | Thiosulfate <-> Sulfite + Sulfur | cytosol | - | - | -
SULRi: sulfite reductase (nadph) | Sulfite + 3 NADPH + 5 H+ -> Hydrogen sulfide + 3 NADP+ + 3 H2O | cytosol | - | BP1209 | -
CYANST: cyanide sulfotransferase | Thiosulfate + Hydrogen cyanide <-> Sulfite + Thiocyanate + H+ | cytosol | 2.8.1.1 | BP2280 | -
TRDR: thioredoxin 1 or thioredoxin reductase | NADPH + H+ + Oxidized thioredoxin -> NADP+ + Reduced thioredoxin | cytosol | 1.6.4.5, 1.8.1.9 | BP1263 or BP2474 | -
RNDR4: thioredoxin 1 or ribonucleotide-diphosphate reductase subunit alpha or ribonucleotide-diphosphate reductase subunit beta | UDP + Reduced thioredoxin -> H2O + Oxidized thioredoxin + dUDP | cytosol | 1.17.4.1 | BP1263 or BP2984 or BP2983 | -
RNDR3: thioredoxin 1 or ribonucleotide-diphosphate reductase subunit alpha or ribonucleotide-diphosphate reductase subunit beta | CDP + Reduced thioredoxin -> H2O + dCDP + Oxidized thioredoxin | cytosol | 1.17.4.1 | BP1263 or BP2984 or BP2983 | -
CYTK2: cytidylate kinase | ATP + dCMP <-> ADP + dCDP | cytosol | 2.7.4.13, 2.7.4.14, 2.7.4.25 | BP0949 | -
RNDR1: thioredoxin 1 or ribonucleotide-diphosphate reductase subunit alpha or ribonucleotide-diphosphate reductase subunit beta | Reduced thioredoxin + ADP -> H2O + Oxidized thioredoxin + dADP | cytosol | 1.17.4.1 | BP1263 or BP2984 or BP2983 | -
DADK: adenylate kinase | ATP + dAMP <-> ADP + dADP | cytosol | 2.7.4.11, 2.7.4.13, 2.7.4.3 | BP2769 | -
RNDR2: thioredoxin 1 or ribonucleotide-diphosphate reductase subunit alpha or ribonucleotide-diphosphate reductase subunit beta | Reduced thioredoxin + GDP -> H2O + Oxidized thioredoxin + dGDP | cytosol | 1.17.4.1 | BP1263 or BP2984 or BP2983 | -
DGK1: guanylate kinase | dGMP + ATP <-> ADP + dGDP | cytosol | 2.7.4.12, 2.7.4.13, 2.7.4.8 | BP1578 | -
DSBDR: thioredoxin 1 or thiol:disulfide interchange protein | fused thiol:disulfide interchange protein (oxidized) + Reduced thioredoxin -> Oxidized thioredoxin + fused thiol:disulfide interchange protein (reduced) | cytosol | - | BP1263 or BP3646 | -
TDSR2: thiol:disulfide interchange protein | periplasmic disulfide isomerase/thiol-disulphide oxidase (oxidized) [periplasm] + fused thiol:disulfide interchange protein (reduced) [cytosol] -> fused thiol:disulfide interchange protein (oxidized) [cytosol] + periplasmic disulfide isomerase/thiol-disulphide oxidase (reduced) [periplasm] | several | - | BP3646 | -
TDSR1: putative thiol:disulphide interchange protein (periplasmic) or thiol:disulfide interchange protein | protein disulfide isomerase II (oxidized) [periplasm] + fused thiol:disulfide interchange protein (reduced) [cytosol] -> fused thiol:disulfide interchange protein (oxidized) [cytosol] + protein disulfide isomerase II (reduced) [periplasm] | several | - | BP3646 or BP3270 | -
THIORDXi: thioredoxin 1 | Reduced thioredoxin + Hydrogen peroxide -> 2 H2O + Oxidized thioredoxin | cytosol | 1.11.1.15, 1.11.1.16 | BP1263 | -
METSOXR1: thioredoxin 1 or methionine sulfoxide reductase A | Reduced thioredoxin + L-Methionine Sulfoxide -> H2O + L-Methionine + Oxidized thioredoxin | cytosol | 1.8.4.13, 1.8.4.14 | BP1263 or BP3041 | -
METSOXR2: thioredoxin 1 or methionine sulfoxide reductase B | Reduced thioredoxin + L-methionine-R-sulfoxide -> H2O + L-Methionine + Oxidized thioredoxin | cytosol | 1.8.4.14 | BP1263 or BP3564 | -
SULt4pp: sulfate/sodium symporter | Sulfate [periplasm] + Sodium [periplasm] <-> Sodium [cytosol] + Sulfate [cytosol] | several | - | BP0380 | -
SO4tex: sulfate transport via diffusion (extracellular to periplasm) | Sulfate [extracellular space] <-> Sulfate [periplasm] | several | - | - | -
SULt3pp: sulfate/proton symporter | H+ [periplasm] + Sulfate [periplasm] -> H+ [cytosol] + Sulfate [cytosol] | several | - | BP2143 or BP2049 | -
CYANSTpp: cyanide sulfotransferase (periplasmic) | Hydrogen cyanide + Thiosulfate <-> Thiocyanate + Sulfite + H+ | periplasm | 2.8.1.1 | BP2280 | -
SO3tex: sulfite transport via diffusion (extracellular to periplasm) | Sulfite [extracellular space] <-> Sulfite [periplasm] | several | - | - | -
TCYNTtex: Thiocyanate transport via diffusion (extracellular to periplasm) | Thiocyanate [extracellular space] <-> Thiocyanate [periplasm] | several | - | - | -
CYSt3pp: cysteine/proton antiporter | H+ [periplasm] + L-Cysteine [cytosol] -> H+ [cytosol] + L-Cysteine [periplasm] | several | - | BP2052 or (BP3814 and BP3815 and BP3812 and BP3813) or (BP0985 and BP0984 and BP0986) or (BP2290 and BP2289) or (BP0826 and BP0827 and BP0825 and BP0828) or (BP2077 and BP2076 and BP2075) | -
CYStex: L-cysteine transport via diffusion (extracellular to periplasm) | L-Cysteine [extracellular space] <-> L-Cysteine [periplasm] | several | - | - | -
CYSabcpp: not applicable | H2O [cytosol] + ATP [cytosol] + L-Cysteine [periplasm] -> ADP [cytosol] + L-Cysteine [cytosol] + Phosphate [cytosol] + H+ [cytosol] | several | 3.6.3.21 | (BP1184 and BP1182 and BP1183 and BP1181) or (BP1575 and BP1574 and BP1573) | -
CYSabc2pp: ABC transporter ATP-binding protein | L-Cysteine [cytosol] + H2O [cytosol] + ATP [cytosol] -> ADP [cytosol] + Phosphate [cytosol] + H+ [cytosol] + L-Cysteine [periplasm] | several | 3.6.3.21 | BP0262 and BP0263 | -
PSP_L: phosphoserine phosphatase | H2O + O-Phospho-L-serine -> Phosphate + L-Serine | cytosol | 3.1.3.3 | BP0863 | -
PSSA120: Phosphatidylserine syntase (n-C12:0) | L-Serine + CDP-1,2-didodecanoylglycerol -> H+ + CMP + phosphatidylserine (didodecanoyl, n-C12:0) | cytosol | 2.7.8.8 | BP0792 | -
PSD120: phosphatidylserine decarboxylase | H+ + phosphatidylserine (didodecanoyl, n-C12:0) -> CO2 + phosphatidylethanolamine (didodecanoyl, n-C12:0) | cytosol | 4.1.1.65 | BP1294 | -
PLIPAE120: phosphatidylethanolamine (didodecanoyl, n-C12:0) 1,2-phosphohydrolase | H2O + phosphatidylethanolamine (didodecanoyl, n-C12:0) -> 1,2-Diacyl-sn-glycerol (didodecanoyl, n-C12:0) + Ethanolamine phosphate | cytosol | - | BP2337 | -
DAGK120: putative diacylglycerol kinase | 1,2-Diacyl-sn-glycerol (didodecanoyl, n-C12:0) + ATP -> ADP + H+ + 1,2-didodecanoyl-sn-glycerol 3-phosphate | cytosol | - | BP3492 | -
PA120abcpp: putative ABC transporter | 1,2-didodecanoyl-sn-glycerol 3-phosphate [cytosol] + H2O [cytosol] + ATP [cytosol] -> ADP [cytosol] + 1,2-didodecanoyl-sn-glycerol 3-phosphate [periplasm] + Phosphate [cytosol] + H+ [cytosol] | several | - | BP2321 | -
PLIPA2A120pp: 1,2-didodecanoyl-sn-glycerol 3-phosphate 2-phosphohydrolase (periplasmic) | 1,2-didodecanoyl-sn-glycerol 3-phosphate + H2O -> H+ + 1-dodecanoyl-sn-glycerol 3-phosphate + Dodecanoate (n-C12:0) | periplasm | 3.1.1.4 | - | -
LPLIPAL1A120pp: acyl-CoA thioesterase I precursor | H2O + 1-dodecanoyl-sn-glycerol 3-phosphate -> H+ + Glycerol 3-phosphate + Dodecanoate (n-C12:0) | periplasm | 3.1.1.5 | BP1733 | -
PAPA120pp: 1,2-didodecanoyl-sn-glycerol 3-phosphate 1,2-phosphohydrolase (periplasmic) | 1,2-didodecanoyl-sn-glycerol 3-phosphate + H2O -> 1,2-Diacyl-sn-glycerol (didodecanoyl, n-C12:0) + Phosphate | periplasm | - | - | -
12DGR120tipp: not applicable | 1,2-Diacyl-sn-glycerol (didodecanoyl, n-C12:0) [periplasm] -> 1,2-Diacyl-sn-glycerol (didodecanoyl, n-C12:0) [cytosol] | several | - | - | -
DASYN120: CDP-diacylglycerol synthetase (n-C12:0) | CTP + H+ + 1,2-didodecanoyl-sn-glycerol 3-phosphate -> Diphosphate + CDP-1,2-didodecanoylglycerol | cytosol | 2.7.7.41 | BP1424 | -
PAPA120: 1,2-didodecanoyl-sn-glycerol 3-phosphate 1,2-phosphohydrolase | H2O + 1,2-didodecanoyl-sn-glycerol 3-phosphate -> 1,2-Diacyl-sn-glycerol (didodecanoyl, n-C12:0) + Phosphate | cytosol | - | - | -
PE120abcpp: putative ABC transporter | phosphatidylethanolamine (didodecanoyl, n-C12:0) [cytosol] + H2O [cytosol] + ATP [cytosol] -> phosphatidylethanolamine (didodecanoyl, n-C12:0) [periplasm] + ADP [cytosol] + Phosphate [cytosol] + H+ [cytosol] | several | - | BP2321 | -
PLIPAE120pp: phosphatidylethanolamine (didodecanoyl, n-C12:0) 1,2-phosphohydrolase (periplasmic) | H2O + phosphatidylethanolamine (didodecanoyl, n-C12:0) -> 1,2-Diacyl-sn-glycerol (didodecanoyl, n-C12:0) + Ethanolamine phosphate | periplasm | - | BP2337 | -
SERt2rpp: L-serine transport via proton symport (reversible) | L-Serine [cytosol] + H+ [cytosol] <-> H+ [periplasm] + L-Serine [periplasm] | several | - | - | -
SERtex: L-serine transport via diffusion (extracellular to periplasm) | L-Serine [extracellular space] <-> L-Serine [periplasm] | several | - | - | -
SERabcpp: serine abc transporter | L-Serine [periplasm] + H2O [cytosol] + ATP [cytosol] -> ADP [cytosol] + Phosphate [cytosol] + L-Serine [cytosol] + H+ [cytosol] | several | - | - | -
SSALy: succinate-semialdehyde dehydrogenase [NADP+] | Succinic semialdehyde + NADP+ + H2O -> NADPH + Succinate + 2 H+ | cytosol | 1.2.1.16, 1.2.1.79 | BP0757 or BP0919 or BP1976 or BP3624 | -
SSALx: not applicable | Succinic semialdehyde + H2O + NAD+ -> NADH + Succinate + 2 H+ | cytosol | 1.2.1.16, 1.2.1.24 | - | -
ABUTt2rpp: 4-aminobutanoate transport via proton symport (reversible) | 4-Aminobutanoate [cytosol] + H+ [cytosol] <-> H+ [periplasm] + 4-Aminobutanoate [periplasm] | several | - | - | -
ABUTtex: _4-aminobutyrate transport via diffusion (extracellular to periplasm) | 4-Aminobutanoate [extracellular space] <-> 4-Aminobutanoate [periplasm] | several | - | - | -
UREAtpp: urea transport | Urea [periplasm] <-> Urea [cytosol] | several | - | - | -
UREA: urease | H2O + 2 H+ + Urea -> CO2 + 2 Ammonium | cytosol | 3.5.1.5 | BP3166 and BP3167 and BP3171 and BP3172 and BP3168 and BP3169 and BP3167a | -
AGMtex: agmatine transport via diffusion (extracellular to periplasm) | Agmatine [extracellular space] <-> Agmatine [periplasm] | several | - | - | -
ARGN: arginase | H2O + L-Arginine -> Urea + Ornithine | cytosol | 3.5.3.1 | BP0538 | -
ORNCDA: ornithine cyclodeaminase | Ornithine -> L-Proline + Ammonium | cytosol | - | BP0354 or BP1505 | -
PROt2rpp: proline/proton symporter | H+ [periplasm] + L-Proline [periplasm] <-> H+ [cytosol] + L-Proline [cytosol] | several | - | BP3062 | - Closed in the default model.
PROt4pp: proline/sodium symporter | Sodium [periplasm] + L-Proline [periplasm] <-> Sodium [cytosol] + L-Proline [cytosol] | several | - | BP0831 or BP0804 | -
ARGt3pp: transporter | H+ [periplasm] + L-Arginine [cytosol] -> L-Arginine [periplasm] + H+ [cytosol] | several | - | BP0564 | -
ARGtex: L-arginine transport via diffusion (extracellular to periplasm) | L-Arginine [extracellular space] <-> L-Arginine [periplasm] | several | - | - | -
ARGabcpp: L-arginine transport via ABC system (periplasm) | L-Arginine [periplasm] + H2O [cytosol] + ATP [cytosol] -> L-Arginine [cytosol] + Phosphate [cytosol] + ADP [cytosol] + H+ [cytosol] | several | 3.6.3.21 | (BP1575 and BP1574 and BP1573) or (BP1364 and BP1362 and BP1363) | -
HCO3E: putative carbonic anhydrase | H2O + CO2 <-> H+ + Bicarbonate | cytosol | 4.2.1.1 | BP3425 | -
MCRCOAAC: methylcrotonyl-CoA carboxylase | 3-methylcrotonyl-coenzyme A + ATP + Bicarbonate -> 3-methylglutaconyl-coenzyme A + ADP + Phosphate + H+ | cytosol | - | BP0448 and BP0449 | -
MGCCOAH: methylglutaconyl-CoA hydratase | H2O + 3-methylglutaconyl-coenzyme A -> (S)-3-hydroxy-3-methylglutaryl-coenzyme A | cytosol | - | BP1702 | -
HMGCOAL: hydroxymethylglutaryl-CoA lyase | (S)-3-hydroxy-3-methylglutaryl-coenzyme A -> Acetyl-CoA + Acetoacetate | cytosol | - | BP3695 or BP0556 | -
MERCPPYRt2rpp: mercaptopyruvate transport via proton symport (reversible) | Mercaptopyruvate [cytosol] + H+ [cytosol] <-> H+ [periplasm] + Mercaptopyruvate [periplasm] | several | - | - | -
MERCPPYRtex: mercaptopyruvate transport by diffusion (extracellular to periplasm) | Mercaptopyruvate [periplasm] <-> Mercaptopyruvate [extracellular space] | several | - | - | -
MERCPLACDH: mercaptolactate dehydrogenase | Mercaptopyruvate + H+ + NADH <-> NAD+ + Mercaptolactate | cytosol | - | BP0379 | -
MCPST: mercaptopyruvate:cyanide sulfurtransferase | Mercaptopyruvate + Hydrogen cyanide -> H+ + Pyruvate + Thiocyanate | cytosol | 2.8.1.2 | BP2280 | -
S7PI: sedoheptulose 7-phosphate isomerase | Sedoheptulose 7-phosphate -> D-Glycero-D-manno-heptose 7-phosphate | cytosol | 5.3.1.28 | BP0388 | -
GMHEPK: ADP-heptose synthase | ATP + D-Glycero-D-manno-heptose 7-phosphate -> ADP + D-Glycero-D-manno-heptose 1,7-bisphosphate + H+ | cytosol | - | BP0954 | -
GMHEPPA: D,D-heptose 1,7-bisphosphate phosphatase | H2O + D-Glycero-D-manno-heptose 1,7-bisphosphate -> D-Glycero-D-manno-heptose 1-phosphate + Phosphate | cytosol | - | BP0035 | -
GMHEPAT: ADP-heptose synthase | D-Glycero-D-manno-heptose 1-phosphate + H+ + ATP -> ADP-D-glycero-D-manno-heptose + Diphosphate | cytosol | 2.7.7.70 | BP0954 | -
AGMHE: ADP-L-glycero-D-manno-heptose-6-epimerase | ADP-D-glycero-D-manno-heptose -> ADP-L-glycero-D-manno-heptose | cytosol | 5.1.3.20 | BP0955 | -
PG161abcpp: putative ABC transporter | Phosphatidylglycerol (dihexadec-9-enoyl, n-C16:1) [cytosol] + H2O [cytosol] + ATP [cytosol] -> ADP [cytosol] + Phosphate [cytosol] + Phosphatidylglycerol (dihexadec-9-enoyl, n-C16:1) [periplasm] + H+ [cytosol] | several | - | BP2321 | -
PLIPAG161pp: phosphatidylglycerol (dihexadec-9enoyl, n-C16:1) 1,2-phosphohydrolase (periplasmic) | H2O + Phosphatidylglycerol (dihexadec-9-enoyl, n-C16:1) -> H+ + Glycerol 3-phosphate + 1,2-Diacyl-sn-glycerol (dihexadec-9-enoyl, n-C16:1) | periplasm | - | BP2337 | -
PGP161abcpp: putative ABC transporter | Phosphatidylglycerophosphate (dihexadec-9-enoyl, n-C16:1) [cytosol] + H2O [cytosol] + ATP [cytosol] -> Phosphatidylglycerophosphate (dihexadec-9-enoyl, n-C16:1) [periplasm] + Phosphate [cytosol] + ADP [cytosol] + H+ [cytosol] | several | - | BP2321 | -
PGPP161pp: putative phosphatidylglycerophosphatase | Phosphatidylglycerophosphate (dihexadec-9-enoyl, n-C16:1) + H2O -> Phosphate + Phosphatidylglycerol (dihexadec-9-enoyl, n-C16:1) | periplasm | 3.1.3.27 | BP3488 | -
PLIPAG160pp: phosphatidylglycerol (dihexadecanoyl, n-C16:0) 1,2-phosphohydrolase (periplasmic) | H2O + Phosphatidylglycerol (dihexadecanoyl, n-C16:0) -> H+ + Glycerol 3-phosphate + 1,2-Diacyl-sn-glycerol (dihexadecanoyl, n-C16:0) | periplasm | - | BP2337 | -
PGPP160: putative phosphatidylglycerophosphatase | H2O + Phosphatidylglycerophosphate (dihexadecanoyl, n-C16:0) -> Phosphatidylglycerol (dihexadecanoyl, n-C16:0) + Phosphate | cytosol | 3.1.3.27 | BP3488 | -
PLIPAG160: phosphatidylglycerol (dihexadecanoyl, n-C16:0) 1,2-phosphohydrolase | H2O + Phosphatidylglycerol (dihexadecanoyl, n-C16:0) -> Glycerol 3-phosphate + H+ + 1,2-Diacyl-sn-glycerol (dihexadecanoyl, n-C16:0) | cytosol | - | BP2337 | -
PG160abcpp: putative ABC transporter | H2O [cytosol] + ATP [cytosol] + Phosphatidylglycerol (dihexadecanoyl, n-C16:0) [cytosol] -> ADP [cytosol] + Phosphatidylglycerol (dihexadecanoyl, n-C16:0) [periplasm] + Phosphate [cytosol] + H+ [cytosol] | several | - | BP2321 | -
PGPP141: putative phosphatidylglycerophosphatase | H2O + Phosphatidylglycerophosphate (ditetradec-7-enoyl, n-C14:1) -> Phosphate + Phosphatidylglycerol (ditetradec-7-enoyl, n-C14:1) | cytosol | - | BP3488 | -
PG141abcpp: putative ABC transporter | Phosphatidylglycerol (ditetradec-7-enoyl, n-C14:1) [cytosol] + H2O [cytosol] + ATP [cytosol] -> ADP [cytosol] + Phosphate [cytosol] + H+ [cytosol] + Phosphatidylglycerol (ditetradec-7-enoyl, n-C14:1) [periplasm] | several | - | BP2321 | -
PLIPAG141: phosphatidylglycerol (ditetradec-7-enoyl, n-C14:1) 1,2-phosphohydrolase | H2O + Phosphatidylglycerol (ditetradec-7-enoyl, n-C14:1) -> Glycerol 3-phosphate + 1,2-Diacyl-sn-glycerol (ditetradec-7-enoyl, n-C14:1) + H+ | cytosol | - | BP2337 | -
PG140abcpp: putative ABC transporter | Phosphatidylglycerol (ditetradecanoyl, n-C14:0) [cytosol] + H2O [cytosol] + ATP [cytosol] -> ADP [cytosol] + Phosphate [cytosol] + Phosphatidylglycerol (ditetradecanoyl, n-C14:0) [periplasm] + H+ [cytosol] | several | - | BP2321 | -
PGP140abcpp: putative ABC transporter | Phosphatidylglycerophosphate (ditetradecanoyl, n-C14:0) [cytosol] + H2O [cytosol] + ATP [cytosol] -> Phosphatidylglycerophosphate (ditetradecanoyl, n-C14:0) [periplasm] + ADP [cytosol] + Phosphate [cytosol] + H+ [cytosol] | several | - | BP2321 | -
PGPP140pp: putative phosphatidylglycerophosphatase | Phosphatidylglycerophosphate (ditetradecanoyl, n-C14:0) + H2O -> Phosphate + Phosphatidylglycerol (ditetradecanoyl, n-C14:0) | periplasm | - | BP3488 | -
PGP120abcpp: putative ABC transporter | Phosphatidylglycerophosphate (didodecanoyl, n-C12:0) [cytosol] + H2O [cytosol] + ATP [cytosol] -> ADP [cytosol] + Phosphate [cytosol] + Phosphatidylglycerophosphate (didodecanoyl, n-C12:0) [periplasm] + H+ [cytosol] | several | - | BP2321 | -
PGPP120pp: putative phosphatidylglycerophosphatase | H2O + Phosphatidylglycerophosphate (didodecanoyl, n-C12:0) -> Phosphatidylglycerol (didodecanoyl, n-C12:0) + Phosphate | periplasm | 3.1.3.27 | BP3488 | -
PLIPAE141: phosphatidylethanolamine (ditetradec-7-enoyl, n-C14:1) 1,2-phosphohydrolase | phosphatidylethanolamine (ditetradec-7-enoyl, n-C14:1) + H2O -> 1,2-Diacyl-sn-glycerol (ditetradec-7-enoyl, n-C14:1) + Ethanolamine phosphate | cytosol | - | BP2337 | -
RNA_BP_130515: BP specific RNA synthesis 130515 | 0.314325 GTP + 0.207341 UTP + 0.273326 CTP + 0.4 H2O + 0.605008 ATP -> 0.4 Phosphate + 0.4 ADP + RNA B. pertussis specific + Diphosphate + 0.4 H+ | cytosol | - | - | -
NTP5: ribosome-associated GTPase | H2O + CTP -> Phosphate + H+ + CDP | cytosol | 3.6.1.15, 3.6.1.5 | BP2689 | -
NDPK3: nucleoside diphosphate kinase or adenylate kinase | CDP + ATP <-> ADP + CTP | cytosol | 2.7.4.6 | BP2769 or BP2202 | -
CYTK1: cytidylate kinase | ATP + CMP <-> ADP + CDP | cytosol | 2.7.4.14, 2.7.4.25 | BP0949 | -
RNDR3b: glutaredoxin 3 | glutaredoxin (reduced) + CDP -> dCDP + glutaredoxin (oxidized) + H2O | cytosol | - | BP0605 | -
GLNt3pp: glutamine/proton antiporter | H+ [periplasm] + L-Glutamine [cytosol] -> H+ [cytosol] + L-Glutamine [periplasm] | several | - | BP2026 | -
GLNabcpp: glutamine ABC transporter periplasmic protein or glutamine ABC transporter permease protein or glutamine ABC transporter ATP-binding protein | L-Glutamine [periplasm] + H2O [cytosol] + ATP [cytosol] -> ADP [cytosol] + Phosphate [cytosol] + L-Glutamine [cytosol] + H+ [cytosol] | several | 3.6.3.21 | (BP3830 and BP3831 and BP3829 and BP3828) or (BP1575 and BP1574 and BP1573) | -
GLNN: glutaminase | H2O + L-Glutamine -> L-Glutamate + Ammonium | cytosol | - | BP2398 or BP0006 | -
ASNS1: putative asparagine synthase | L-Glutamine + L-Aspartate + H2O + ATP -> L-Asparagine + L-Glutamate + Diphosphate + H+ + AMP | cytosol | 6.3.5.4 | BP3146 | -
ASNN: L-asparaginase | L-Asparagine + H2O -> L-Aspartate + Ammonium | cytosol | 3.5.1.1, 3.5.1.38, 3.5.5.4 | BP2398 or BP0006 | -
ASPt4pp: aspartate/sodium symporter | Sodium [periplasm] + L-Aspartate [periplasm] <-> Sodium [cytosol] + L-Aspartate [cytosol] | several | - | BP0380 | -
ASP1DC: aspartate alpha-decarboxylase | H+ + L-Aspartate -> beta-Alanine + CO2 | cytosol | 4.1.1.11, 4.1.1.15 | BP1816 | -
BALAt2rpp: beta-alanine transport via proton symport (reversible) | H+ [periplasm] + beta-Alanine [periplasm] <-> beta-Alanine [cytosol] + H+ [cytosol] | several | - | - | -
ADSS: adenylosuccinate synthetase | GTP + L-Aspartate + IMP -> N6-(1,2-Dicarboxyethyl)-AMP + Phosphate + 2 H+ + GDP | cytosol | 6.3.4.4 | BP2188 | -
PRASCSi: phosphoribosylaminoimidazole-succinocarboxamide synthase | 5-amino-1-(5-phospho-D-ribosyl)imidazole-4-carboxylate + L-Aspartate + ATP -> Phosphate + ADP + (S)-2-[5-Amino-1-(5-phospho-D-ribosyl)imidazole-4-carboxamido]succinate + H+ | cytosol | 6.3.2.6 | BP1521 | -
ASPR: aspartate racemase | L-Aspartate <-> D-Aspartate | cytosol | 5.1.1.13 | BP0053 | -
DASPt2rpp: D-aspartate transport via proton symport (reversible) | H+ [cytosol] + D-Aspartate [cytosol] <-> H+ [periplasm] + D-Aspartate [periplasm] | several | - | - | -
DASPtex: D-aspartate transport via diffusion (extracellular to periplasm) | D-Aspartate [periplasm] <-> D-Aspartate [extracellular space] | several | - | - | -
ASPK: aspartate kinase | ATP + L-Aspartate <-> ADP + 4-Phospho-L-aspartate | cytosol | 2.7.2.4 | BP1913 | -
ASAD: aspartate-semialdehyde dehydrogenase | Phosphate + NADP+ + L-Aspartate 4-semialdehyde <-> 4-Phospho-L-aspartate + NADPH + H+ | cytosol | 1.2.1.11 | BP1484 | -
ASNt3pp: asparagine/proton antiporter | H+ [periplasm] + L-Asparagine [cytosol] -> H+ [cytosol] + L-Asparagine [periplasm] | several | - | BP2026 | -
ASNtex: L-asparagine transport via diffusion (extracellular to periplasm) | L-Asparagine [extracellular space] <-> L-Asparagine [periplasm] | several | - | - | -
ASNabcpp: not applicable | L-Asparagine [periplasm] + H2O [cytosol] + ATP [cytosol] -> L-Asparagine [cytosol] + ADP [cytosol] + Phosphate [cytosol] + H+ [cytosol] | several | - | BP3830 and BP3831 and BP3829 and BP3828 | -
IG3PS: imidazole glycerol phosphate synthase subunit HisH or imidazole glycerol phosphate synthase subunit HisF | L-Glutamine + 5-[(5-phospho-1-deoxyribulos-1-ylamino)methylideneamino]-1-(5-phosphoribosyl)imidazole-4-carboxamide -> L-Glutamate + D-erythro-1-(Imidazol-4-yl)glycerol 3-phosphate + H+ + 5-Amino-1-(5-Phospho-D-ribosyl)imidazole-4-carboxamide | cytosol | 2.4.2.-, 4.1.3.-, 4.3.2. | BP3773 or BP3771 | -